One subsystem of phaeogem Thalassiosira pseudonana, a genome-scale metabolic model of Thalassiosira pseudonana: 5 reactions and 16 genes.

1. probable 5'-nucleotidase
   AMP + H2O → adenosine + phosphate  (cytosol)
   Genes: (THAPSDRAFT_268208) or (THAPSDRAFT_34077) or (THAPSDRAFT_25867) or (THAPSDRAFT_32319) or (THAPS_38194) or (THAPSDRAFT_3837)

2. adenosine deaminase
   adenosine + H2O + H+ → inosine + ammonium  (cytosol)
   Genes: (THAPSDRAFT_268551) or (THAPSDRAFT_23048) or (THAPSDRAFT_269763) or (THAPSDRAFT_34714) or (THAPSDRAFT_21439) or (THAPS_23371) or (THAPS_42740) or (THAPS_23371 and THAPSDRAFT_37724) or (THAPSDRAFT_37724)

3. probable purine-nucleoside phosphorylase
   inosine + phosphate ⇌ hypoxanthine + α-D-ribose-1-phosphate  (cytosol)
   Genes: THAPSDRAFT_29547

4. Xanthine:NAD+ oxidoreductase
   hypoxanthine + NAD+ + H2O → xanthine + NADH + H+  (cytosol)
   Genes: THAPSDRAFT_270071

5. xanthine:NAD+ oxidoreductase
   xanthine + NAD+ + H2O ⇌ NADH + H+ + urate  (cytosol)
   Genes: THAPSDRAFT_270071

Genes: THAPSDRAFT_268551, THAPSDRAFT_23048, THAPSDRAFT_269763, THAPSDRAFT_34714, THAPSDRAFT_21439, THAPS_23371, THAPS_42740, THAPSDRAFT_37724, THAPSDRAFT_268208, THAPSDRAFT_34077, THAPSDRAFT_25867, THAPSDRAFT_32319, THAPS_38194, THAPSDRAFT_3837, THAPSDRAFT_29547, THAPSDRAFT_270071

Subsystem: adenosine nucleotides degradation II